Neisseria bacilliformis 914 NLAC 0 29744 674333 (ModelSEED/AGORA2_models): Cell Envelope Biosynthesis
Organism: Neisseria bacilliformis
45 reactions and 22 genes.
The model file names no subsystems; reactions are grouped by the subsystem or pathway that their identifiers have in BiGG, VMH, KEGG or MetaCyc, so a group may be only a fragment of its pathway.

reaction | equation | compartment | EC | gene rule | PMID
3-oxoacyl-[acyl-carrier-protein] reductase (n-C4:0) | Acetoacetyl-ACP + proton + Nicotinamide adenine dinucleotide phosphate - reduced <-> (3R)-3-Hydroxyacyl-[acyl-carrier protein] + Nicotinamide adenine dinucleotide phosphate | cytoplasm | 1.1.1.100 | ADE87_RS07990 or ADE87_RS10130 | -
3-hydroxyacyl-[acyl-carrier-protein] dehydratase (n-C4:0) | (3R)-3-Hydroxyacyl-[acyl-carrier protein] -> But-2-enoyl-[acyl-carrier protein] + Water | cytoplasm | 4.2.1.59 | - | -
enoyl-[acyl-carrier-protein] reductase (NADH) (n-C4:0) | But-2-enoyl-[acyl-carrier protein] + proton + Nicotinamide adenine dinucleotide - reduced -> Butyryl-ACP (n-C4:0ACP) + Nicotinamide adenine dinucleotide | cytoplasm | 1.3.1.9 | ADE87_RS05165 | -
3-oxoacyl-[acyl-carrier-protein] synthase (n-C6:0) | Butyryl-ACP (n-C4:0ACP) + proton + Malonyl-[acyl-carrier protein] -> 3-Oxohexanoyl-[acyl-carrier protein] + acyl carrier protein + Carbon dioxide | cytoplasm | 2.3.1.41 | (ADE87_RS03715 and ADE87_RS09635) or ADE87_RS07280 | -
3-oxoacyl-[acyl-carrier-protein] reductase (n-C6:0) | 3-Oxohexanoyl-[acyl-carrier protein] + proton + Nicotinamide adenine dinucleotide phosphate - reduced <-> (R)-3-Hydroxyhexanoyl-[acyl-carrier protein] + Nicotinamide adenine dinucleotide phosphate | cytoplasm | 1.1.1.100 | ADE87_RS10130 or ADE87_RS07990 | -
3-hydroxyacyl-[acyl-carrier-protein] dehydratase (n-C6:0) | (R)-3-Hydroxyhexanoyl-[acyl-carrier protein] -> Water + trans-Hex-2-enoyl-[acyl-carrier protein] | cytoplasm | 4.2.1.59 | - | -
enoyl-[acyl-carrier-protein] reductase (NADH) (n-C6:0) | proton + Nicotinamide adenine dinucleotide - reduced + trans-Hex-2-enoyl-[acyl-carrier protein] -> Hexanoyl-ACP (n-C6:0ACP) + Nicotinamide adenine dinucleotide | cytoplasm | 1.3.1.9 | ADE87_RS05165 | -
3-oxoacyl-[acyl-carrier-protein] synthase (n-C8:0) | proton + Hexanoyl-ACP (n-C6:0ACP) + Malonyl-[acyl-carrier protein] -> 3-Oxooctanoyl-[acyl-carrier protein] + acyl carrier protein + Carbon dioxide | cytoplasm | 2.3.1.41 | (ADE87_RS03715 and ADE87_RS09635) or ADE87_RS07280 | -
3-oxoacyl-[acyl-carrier-protein] reductase (n-C8:0) | 3-Oxooctanoyl-[acyl-carrier protein] + proton + Nicotinamide adenine dinucleotide phosphate - reduced <-> (R)-3-Hydroxyoctanoyl-[acyl-carrier protein] + Nicotinamide adenine dinucleotide phosphate | cytoplasm | 1.1.1.100 | ADE87_RS10130 or ADE87_RS07990 | -
3-hydroxyacyl-[acyl-carrier-protein] dehydratase (n-C8:0) | (R)-3-Hydroxyoctanoyl-[acyl-carrier protein] -> Water + trans-Oct-2-enoyl-[acyl-carrier protein] | cytoplasm | 4.2.1.59 | - | -
enoyl-[acyl-carrier-protein] reductase (NADH) (n-C8:0) | proton + Nicotinamide adenine dinucleotide - reduced + trans-Oct-2-enoyl-[acyl-carrier protein] -> Nicotinamide adenine dinucleotide + Octanoyl-ACP (n-C8:0ACP) | cytoplasm | 1.3.1.9 | ADE87_RS05165 | -
3-oxoacyl-[acyl-carrier-protein] synthase (n-C10:0) | proton + Malonyl-[acyl-carrier protein] + Octanoyl-ACP (n-C8:0ACP) -> 3-Oxodecanoyl-[acyl-carrier protein] + acyl carrier protein + Carbon dioxide | cytoplasm | 2.3.1.41 | (ADE87_RS09635 and ADE87_RS03715) or ADE87_RS07280 | -
3-oxoacyl-[acyl-carrier-protein] reductase (n-C10:0) | 3-Oxodecanoyl-[acyl-carrier protein] + proton + Nicotinamide adenine dinucleotide phosphate - reduced <-> (R)-3-Hydroxydecanoyl-[acyl-carrier protein] + Nicotinamide adenine dinucleotide phosphate | cytoplasm | 1.1.1.100 | ADE87_RS10130 or ADE87_RS07990 | -
3-hydroxyacyl-[acyl-carrier-protein] dehydratase (n-C10:0) | (R)-3-Hydroxydecanoyl-[acyl-carrier protein] -> Water + trans-Dec-2-enoyl-[acyl-carrier protein] | cytoplasm | 4.2.1.59 | - | -
enoyl-[acyl-carrier-protein] reductase (NADH) (n-C10:0) | proton + Nicotinamide adenine dinucleotide - reduced + trans-Dec-2-enoyl-[acyl-carrier protein] -> Decanoyl-ACP (n-C10:0ACP) + Nicotinamide adenine dinucleotide | cytoplasm | 1.3.1.9 | ADE87_RS05165 | -
3-oxoacyl-[acyl-carrier-protein] synthase (n-C12:0) | Decanoyl-ACP (n-C10:0ACP) + proton + Malonyl-[acyl-carrier protein] -> 3-Oxododecanoyl-[acyl-carrier protein] + acyl carrier protein + Carbon dioxide | cytoplasm | 2.3.1.41 | (ADE87_RS09635 and ADE87_RS03715) or ADE87_RS07280 | -
3-oxoacyl-[acyl-carrier-protein] reductase (n-C12:0) | 3-Oxododecanoyl-[acyl-carrier protein] + proton + Nicotinamide adenine dinucleotide phosphate - reduced <-> (R)-3-Hydroxydodecanoyl-[acyl-carrier protein] + Nicotinamide adenine dinucleotide phosphate | cytoplasm | 1.1.1.100 | ADE87_RS10130 or ADE87_RS07990 | -
3-hydroxyacyl-[acyl-carrier-protein] dehydratase (n-C12:0) | (R)-3-Hydroxydodecanoyl-[acyl-carrier protein] -> Water + trans-Dodec-2-enoyl-[acyl-carrier protein] | cytoplasm | 4.2.1.59 | - | -
enoyl-[acyl-carrier-protein] reductase (NADH) (n-C12:0) | proton + Nicotinamide adenine dinucleotide - reduced + trans-Dodec-2-enoyl-[acyl-carrier protein] -> Dodecanoyl-ACP (n-C12:0ACP) + Nicotinamide adenine dinucleotide | cytoplasm | 1.3.1.9 | ADE87_RS05165 | -
3-oxoacyl-[acyl-carrier-protein] synthase (n-C14:0) | Dodecanoyl-ACP (n-C12:0ACP) + proton + Malonyl-[acyl-carrier protein] -> 3-Oxotetradecanoyl-[acyl-carrier protein] + acyl carrier protein + Carbon dioxide | cytoplasm | 2.3.1.41 | (ADE87_RS03715 and ADE87_RS09635) or ADE87_RS07280 | -
3-oxoacyl-[acyl-carrier-protein] reductase (n-C14:0) | 3-Oxotetradecanoyl-[acyl-carrier protein] + proton + Nicotinamide adenine dinucleotide phosphate - reduced <-> (R)-3-Hydroxytetradecanoyl-[acyl-carrier protein] + Nicotinamide adenine dinucleotide phosphate | cytoplasm | 1.1.1.100 | ADE87_RS07990 or ADE87_RS10130 | -
enoyl-[acyl-carrier-protein] reductase (NADH) (n-C14:0) | proton + Nicotinamide adenine dinucleotide - reduced + trans-Tetradec-2-enoyl-[acyl-carrier protein] -> Myristoyl-ACP (n-C14:0ACP) + Nicotinamide adenine dinucleotide | cytoplasm | 1.3.1.9 | ADE87_RS05165 | -
3-oxoacyl-[acyl-carrier-protein] synthase (n-C16:0) | proton + Malonyl-[acyl-carrier protein] + Myristoyl-ACP (n-C14:0ACP) -> 3-Oxohexadecanoyl-[acyl-carrier protein] + acyl carrier protein + Carbon dioxide | cytoplasm | 2.3.1.41 | (ADE87_RS09635 and ADE87_RS03715) or ADE87_RS07280 | -
3-oxoacyl-[acyl-carrier-protein] reductase (n-C16:0) | 3-Oxohexadecanoyl-[acyl-carrier protein] + proton + Nicotinamide adenine dinucleotide phosphate - reduced <-> R-3-hydroxypalmitoyl-[acyl-carrier protein] + Nicotinamide adenine dinucleotide phosphate | cytoplasm | 1.1.1.100 | ADE87_RS10130 or ADE87_RS07990 | -
enoyl-[acyl-carrier-protein] reductase (NADH) (n-C16:0) | proton + Nicotinamide adenine dinucleotide - reduced + trans-Hexadec-2-enoyl-[acyl-carrier protein] -> Nicotinamide adenine dinucleotide + Palmitoyl-ACP (n-C16:0ACP) | cytoplasm | 1.3.1.9 | ADE87_RS05165 | -
3-oxoacyl-[acyl-carrier-protein] synthase (n-C18:0) | proton + Malonyl-[acyl-carrier protein] + Palmitoyl-ACP (n-C16:0ACP) -> 3-Oxooctadecanoyl-[acyl-carrier protein] + acyl carrier protein + Carbon dioxide | cytoplasm | 2.3.1.41 | ADE87_RS03715 and ADE87_RS09635 | -
3-oxoacyl-[acyl-carrier-protein] reductase (n-C18:0) | 3-Oxooctadecanoyl-[acyl-carrier protein] + proton + Nicotinamide adenine dinucleotide phosphate - reduced <-> (R)-3-Hydroxyoctadecanoyl-[acyl-carrier protein] + Nicotinamide adenine dinucleotide phosphate | cytoplasm | 1.1.1.100 | ADE87_RS07990 or ADE87_RS10130 | -
enoyl-[acyl-carrier-protein] reductase (NADH) (n-C18:0) | proton + Nicotinamide adenine dinucleotide - reduced + trans-octadec-2-enoyl-[acyl-carrier protein] -> Nicotinamide adenine dinucleotide + Octadecanoyl-ACP (n-C18:0ACP) | cytoplasm | 1.3.1.9 | ADE87_RS05165 | -
glucosamine-1-phosphate N-acetyltransferase | Acetyl-CoA + D-Glucosamine 1-phosphate -> N-Acetyl-D-glucosamine 1-phosphate + Coenzyme A + proton | cytoplasm | 2.3.1.157 | ADE87_RS04610 and ADE87_RS04610 | -
UDP-N-Acetylglucosamine Diphosphorylase | N-Acetyl-D-glucosamine 1-phosphate + proton + UTP -> Diphosphate + UDP-N-acetyl-alpha-D-glucosamine(2-) | cytoplasm | 2.7.7.23 | ADE87_RS04610 and ADE87_RS04610 | -
UDP-N-acetylglucosamine-N-acetylmuramyl-(pentapeptide)pyrophosphoryl-undecaprenol N-acetylglucosamine transferase | UDP-N-acetyl-alpha-D-glucosamine(2-) + Undecaprenyl-diphospho-N-acetylmuramoyl-L-alanyl-D-glutamyl-meso-2,6-diaminopimeloyl-D-alanyl-D-alanine -> proton + Undecaprenyl-diphospho-N-acetylmuramoyl-(N-acetylglucosamine)-L-ala-D-glu-meso-2,6-diaminopimeloyl-D-ala-D-ala + UDP | cytoplasm | 2.4.1.227 | ADE87_RS02165 | -
Glucose-1-Phosphate Thymidylyltransferase | dTTP + D-Glucose 1-phosphate + proton -> dTDP-glucose(2-) + Diphosphate | cytoplasm | 2.7.7.24 | ADE87_RS02675 | -
DTDPglucose 4, 6-Dehydratase | dTDP-glucose(2-) -> dTDP-4-dehydro-6-deoxy-alpha-D-glucose(2-) + Water | cytoplasm | 4.2.1.46 | ADE87_RS02685 | -
DTDP-4-Dehydrorhamnose 3, 5-Epimerase | dTDP-4-dehydro-6-deoxy-alpha-D-glucose(2-) -> dTDP-4-dehydro-6-deoxy-L-mannose(2-) | cytoplasm | 5.1.3.13 | ADE87_RS00795 | -
Glutamine-Fructose-6-Phosphate Transaminase | D-Fructose 6-phosphate + L-glutamine -> D-Glucosamine 6-phosphate + L-glutamate | cytoplasm | 2.6.1.16 | ADE87_RS04615 | -
phosphoglucosamine mutase | D-Glucosamine 1-phosphate <-> D-Glucosamine 6-phosphate | cytoplasm | 5.4.2.10 | ADE87_RS02505 | -
glutamate racemase | D-Glutamate <-> L-glutamate | cytoplasm | 5.1.1.3 | ADE87_RS09980 | -
Myo-Inositol 1-Phosphatase | Water + 1D-myo-inositol 1-phosphate(2-) -> myo-inositol + hydrogenphosphate | cytoplasm | 3.1.3.25 | ADE87_RS07405 or ADE87_RS09355 | -
UDP-N-acetylenolpyruvoylglucosamine reductase | proton + Nicotinamide adenine dinucleotide phosphate - reduced + UDP-N-acetyl-3-O-(1-carboxyvinyl)-D-glucosamine -> Nicotinamide adenine dinucleotide phosphate + UDP-N-acetylmuramate | cytoplasm | 1.1.1.158 | ADE87_RS04765 | -
UDP-N-acetylmuramoyl-L-alanine synthetase | L-alanine + ATP + UDP-N-acetylmuramate -> ADP + proton + hydrogenphosphate + UDP-N-acetylmuramoyl-L-alanine | cytoplasm | 6.3.2.8 | ADE87_RS02175 | -
UDP-N-acetylmuramoyl-L-alanyl-D-glutamate synthetase | ATP + D-Glutamate + UDP-N-acetylmuramoyl-L-alanine -> ADP + proton + hydrogenphosphate + UDP-N-acetylmuramoyl-L-alanyl-D-glutamate | cytoplasm | 6.3.2.9 | ADE87_RS02150 | -
UDP-N-acetylmuramoyl-L-alanyl-D-glutamyl-meso-2,6-diaminopimelate synthetase | meso-2,6-Diaminoheptanedioate + ATP + UDP-N-acetylmuramoyl-L-alanyl-D-glutamate -> ADP + proton + hydrogenphosphate + UDP-N-acetylmuramoyl-L-alanyl-D-gamma-glutamyl-meso-2,6-diaminopimelate | cytoplasm | 6.3.2.13 | ADE87_RS02110 | -
UDP-N-acetylmuramoyl-L-alanyl-D-glutamyl-meso-2,6-diaminopimeloyl-D-alanyl-D-alanine synthetase | D-Alanyl-D-alanine + ATP + UDP-N-acetylmuramoyl-L-alanyl-D-gamma-glutamyl-meso-2,6-diaminopimelate -> ADP + proton + hydrogenphosphate + UDP-N-acetylmuramoyl-L-alanyl-D-glutamyl-meso-2,6-diaminopimeloyl-D-alanyl-D-alanine | cytoplasm | 6.3.2.15 | - | -
phospho-N-acetylmuramoyl-pentapeptide-transferase (meso-2,6-diaminopimelate) | Undecaprenyl phosphate + UDP-N-acetylmuramoyl-L-alanyl-D-glutamyl-meso-2,6-diaminopimeloyl-D-alanyl-D-alanine -> Undecaprenyl-diphospho-N-acetylmuramoyl-L-alanyl-D-glutamyl-meso-2,6-diaminopimeloyl-D-alanyl-D-alanine + UMP | cytoplasm | 2.7.8.13 | ADE87_RS02135 | -
undecaprenyl-diphosphatase | Water + Undecaprenyl diphosphate -> proton + hydrogenphosphate + Undecaprenyl phosphate | cytoplasm | 3.6.1.27 | ADE87_RS06380 | -

Genes: ADE87_RS10130, ADE87_RS07990, ADE87_RS09635, ADE87_RS03715, ADE87_RS07280, ADE87_RS05165, ADE87_RS04610, ADE87_RS02675, ADE87_RS04615, ADE87_RS09980, ADE87_RS07405, ADE87_RS09355, ADE87_RS02135, ADE87_RS02505, ADE87_RS00795, ADE87_RS02685, ADE87_RS02110, ADE87_RS02165, ADE87_RS02150, ADE87_RS02175, ADE87_RS04765, ADE87_RS06380